Transport in Saccharomyces cerevisiae S288C (part 8 of 39)
Subsystem of ecYeast9_PRESTO (HanhanXioyoge/ECOMAP), a genome-scale metabolic model of Saccharomyces cerevisiae S288C. It holds 5260 reactions and 573 genes.
The model file names no subsystems; reactions are grouped by the subsystem or pathway that their identifiers have in BiGG, VMH, KEGG or MetaCyc, so a group may be only a fragment of its pathway.

reaction | equation | compartment | EC | gene rule | PMID
r_4029: triglyceride (1-18:1, 2-18:1, 3-18:0) [endoplasmic reticulum membrane] SLIME rxn | triglyceride (1-18:1, 2-18:1, 3-18:0) [endoplasmic reticulum membrane] => 0.887465 triglyceride backbone [endoplasmic reticulum membrane] + 0.284483 C18:0 chain [cytoplasm] + 0.564934 C18:1 chain [cytoplasm] | several | - | - | -
r_2391_EXP_2: diacylglycerol acyltransferase (1-18:1, 2-18:1, 3-18:0), ER membrane | stearoyl-CoA [endoplasmic reticulum membrane] + diglyceride (1-18:1, 2-18:1) [endoplasmic reticulum membrane] + 22.3499 prot_P53629 [cytoplasm] => CoA [endoplasmic reticulum membrane] + triglyceride (1-18:1, 2-18:1, 3-18:0) [endoplasmic reticulum membrane] | several | 2.3.1.20, 2.3.1.22, 2.3.1.26 | ARE2 | -
r_2391_EXP_3: diacylglycerol acyltransferase (1-18:1, 2-18:1, 3-18:0), ER membrane | stearoyl-CoA [endoplasmic reticulum membrane] + diglyceride (1-18:1, 2-18:1) [endoplasmic reticulum membrane] + 14.4055 prot_Q08650 [cytoplasm] => CoA [endoplasmic reticulum membrane] + triglyceride (1-18:1, 2-18:1, 3-18:0) [endoplasmic reticulum membrane] | several | 2.3.1.20, 2.3.1.22, 2.3.1.26 | DGA1 | -
r_2399_EXP_1: diacylglycerol acyltransferase (1-18:1, 2-18:1, 3-18:1), ER membrane | oleoyl-CoA [endoplasmic reticulum membrane] + diglyceride (1-18:1, 2-18:1) [endoplasmic reticulum membrane] + 21.6223 prot_P25628 [cytoplasm] => CoA [endoplasmic reticulum membrane] + triglyceride (1-18:1, 2-18:1, 3-18:1) [endoplasmic reticulum membrane] | several | 2.3.1.20, 2.3.1.22, 2.3.1.26 | ARE1 | -
r_2944_REV: PE (1-16:0, 2-18:1) diacylglycerol (1-18:1, 2-18:1) acyltransferase, ER membrane (reversible) | triglyceride (1-18:1, 2-18:1, 3-18:1) [endoplasmic reticulum membrane] + 1-acylglycerophosphoethanolamine (16:0) [endoplasmic reticulum membrane] + 6048.08 prot_P40345 [cytoplasm] => diglyceride (1-18:1, 2-18:1) [endoplasmic reticulum membrane] + phosphatidylethanolamine (1-16:0, 2-18:1) [endoplasmic reticulum membrane] | several | 2.3.1.158 | LRO1 | -
r_2399_EXP_2: diacylglycerol acyltransferase (1-18:1, 2-18:1, 3-18:1), ER membrane | oleoyl-CoA [endoplasmic reticulum membrane] + diglyceride (1-18:1, 2-18:1) [endoplasmic reticulum membrane] + 22.3499 prot_P53629 [cytoplasm] => CoA [endoplasmic reticulum membrane] + triglyceride (1-18:1, 2-18:1, 3-18:1) [endoplasmic reticulum membrane] | several | 2.3.1.20, 2.3.1.22, 2.3.1.26 | ARE2 | -
r_2945_REV: PE (1-16:1, 2-18:1) diacylglycerol (1-18:1, 2-18:1) acyltransferase, ER membrane (reversible) | triglyceride (1-18:1, 2-18:1, 3-18:1) [endoplasmic reticulum membrane] + 1-acylglycerophosphoethanolamine (16:1) [endoplasmic reticulum membrane] + 6048.08 prot_P40345 [cytoplasm] => diglyceride (1-18:1, 2-18:1) [endoplasmic reticulum membrane] + phosphatidylethanolamine (1-16:1, 2-18:1) [endoplasmic reticulum membrane] | several | 2.3.1.158 | LRO1 | -
r_2399_EXP_3: diacylglycerol acyltransferase (1-18:1, 2-18:1, 3-18:1), ER membrane | oleoyl-CoA [endoplasmic reticulum membrane] + diglyceride (1-18:1, 2-18:1) [endoplasmic reticulum membrane] + 14.4055 prot_Q08650 [cytoplasm] => CoA [endoplasmic reticulum membrane] + triglyceride (1-18:1, 2-18:1, 3-18:1) [endoplasmic reticulum membrane] | several | 2.3.1.20, 2.3.1.22, 2.3.1.26 | DGA1 | -
r_2946_REV: PE (1-18:0, 2-18:1) diacylglycerol (1-18:1, 2-18:1) acyltransferase, ER membrane (reversible) | triglyceride (1-18:1, 2-18:1, 3-18:1) [endoplasmic reticulum membrane] + 1-acylglycerophosphoethanolamine (18:0) [endoplasmic reticulum membrane] + 6048.08 prot_P40345 [cytoplasm] => diglyceride (1-18:1, 2-18:1) [endoplasmic reticulum membrane] + phosphatidylethanolamine (1-18:0, 2-18:1) [endoplasmic reticulum membrane] | several | 2.3.1.158 | LRO1 | -
r_2519: DAG kinase (1-18:1, 2-18:1), ER membrane | H+ [endoplasmic reticulum membrane] + diglyceride (1-18:1, 2-18:1) [endoplasmic reticulum membrane] + CTP [endoplasmic reticulum membrane] + 8.82743 prot_Q12382 [cytoplasm] => phosphatidate (1-18:1, 2-18:1) [endoplasmic reticulum membrane] + CDP [endoplasmic reticulum membrane] | several | 2.7.1.174 | DGK1 | -
r_2351: PA phosphatase (1-18:1, 2-18:1), ER membrane | H2O [endoplasmic reticulum membrane] + phosphatidate (1-18:1, 2-18:1) [endoplasmic reticulum membrane] + 2.28089 prot_P32567 [cytoplasm] => 2 H+ [endoplasmic reticulum membrane] + phosphate [endoplasmic reticulum membrane] + diglyceride (1-18:1, 2-18:1) [endoplasmic reticulum membrane] | several | 3.1.3.4 | PAH1 | -
r_2527: ethanolaminephosphotransferase (1-18:1, 2-18:1), ER membrane | diglyceride (1-18:1, 2-18:1) [endoplasmic reticulum membrane] + CDP-ethanolamine [endoplasmic reticulum membrane] + 209.323 prot_P22140 [cytoplasm] => H+ [endoplasmic reticulum membrane] + CMP [endoplasmic reticulum membrane] + phosphatidylethanolamine (1-18:1, 2-18:1) [endoplasmic reticulum membrane] | several | 2.7.8.1, 2.7.8.2 | EPT1 | -
r_2495: PE methyltransferase (1-18:1, 2-18:1), ER membrane | S-adenosyl-L-methionine [endoplasmic reticulum membrane] + phosphatidylethanolamine (1-18:1, 2-18:1) [endoplasmic reticulum membrane] + 0.981801 prot_P05374 [cytoplasm] => H+ [endoplasmic reticulum membrane] + S-adenosyl-L-homocysteine [endoplasmic reticulum membrane] + phosphatidyl-N-methylethanolamine (1-18:1, 2-18:1) [endoplasmic reticulum membrane] | several | 2.1.1.17, 2.1.1.71 | CHO2 | -
r_2503: phosphatidyl-N-methylethanolamine methyltransferase (1-18:1, 2-18:1), ER membrane | S-adenosyl-L-methionine [endoplasmic reticulum membrane] + phosphatidyl-N-methylethanolamine (1-18:1, 2-18:1) [endoplasmic reticulum membrane] + 0.224583 prot_P05375 [cytoplasm] => H+ [endoplasmic reticulum membrane] + S-adenosyl-L-homocysteine [endoplasmic reticulum membrane] + phosphatidyl-N,N-dimethylethanolamine (1-18:1, 2-18:1) [endoplasmic reticulum membrane] | several | 2.1.1.17, 2.1.1.71 | OPI3 | -
r_2511: phosphatidyl-N,N-dimethylethanolamine methyltransferase (1-18:1, 2-18:1), ER membrane | S-adenosyl-L-methionine [endoplasmic reticulum membrane] + phosphatidyl-N,N-dimethylethanolamine (1-18:1, 2-18:1) [endoplasmic reticulum membrane] + 0.224583 prot_P05375 [cytoplasm] => H+ [endoplasmic reticulum membrane] + S-adenosyl-L-homocysteine [endoplasmic reticulum membrane] + phosphatidylcholine (1-18:1, 2-18:1) [endoplasmic reticulum membrane] | several | 2.1.1.17, 2.1.1.71 | OPI3 | -
r_2955: PC (1-18:1, 2-18:1) diacylglycerol (1-16:0, 2-16:1) acyltransferase, ER membrane | diglyceride (1-16:0, 2-16:1) [endoplasmic reticulum membrane] + phosphatidylcholine (1-18:1, 2-18:1) [endoplasmic reticulum membrane] + 6048.08 prot_P40345 [cytoplasm] => triglyceride (1-16:0, 2-16:1, 3-18:1) [endoplasmic reticulum membrane] + 1-acylglycerophosphocholine (18:1) [endoplasmic reticulum membrane] | several | 2.3.1.158 | LRO1 | -
r_2979_REV: PC (1-18:1, 2-18:1) diacylglycerol (1-18:1, 2-16:1) acyltransferase, ER membrane (reversible) | triglyceride (1-18:1, 2-16:1, 3-18:1) [endoplasmic reticulum membrane] + 1-acylglycerophosphocholine (18:1) [endoplasmic reticulum membrane] + 6048.08 prot_P40345 [cytoplasm] => diglyceride (1-18:1, 2-16:1) [endoplasmic reticulum membrane] + phosphatidylcholine (1-18:1, 2-18:1) [endoplasmic reticulum membrane] | several | 2.3.1.158 | LRO1 | -
r_2911: PE (1-18:1, 2-16:1) diacylglycerol (1-18:1, 2-16:1) acyltransferase, ER membrane | diglyceride (1-18:1, 2-16:1) [endoplasmic reticulum membrane] + phosphatidylethanolamine (1-18:1, 2-16:1) [endoplasmic reticulum membrane] + 6048.08 prot_P40345 [cytoplasm] => triglyceride (1-18:1, 2-16:1, 3-16:1) [endoplasmic reticulum membrane] + 1-acylglycerophosphoethanolamine (18:1) [endoplasmic reticulum membrane] | several | 2.3.1.158 | LRO1 | -
r_2927_REV: PE (1-18:1, 2-16:1) diacylglycerol (1-16:1, 2-18:1) acyltransferase, ER membrane (reversible) | triglyceride (1-16:1, 2-18:1, 3-16:1) [endoplasmic reticulum membrane] + 1-acylglycerophosphoethanolamine (18:1) [endoplasmic reticulum membrane] + 6048.08 prot_P40345 [cytoplasm] => diglyceride (1-16:1, 2-18:1) [endoplasmic reticulum membrane] + phosphatidylethanolamine (1-18:1, 2-16:1) [endoplasmic reticulum membrane] | several | 2.3.1.158 | LRO1 | -
r_2533_EXP_1: cholinephosphotransferase (1-16:1, 2-18:1), ER membrane | diglyceride (1-16:1, 2-18:1) [endoplasmic reticulum membrane] + CDP-choline [endoplasmic reticulum membrane] + 209.323 prot_P22140 [cytoplasm] => H+ [endoplasmic reticulum membrane] + CMP [endoplasmic reticulum membrane] + phosphatidylcholine (1-16:1, 2-18:1) [endoplasmic reticulum membrane] | several | 2.7.8.1, 2.7.8.2 | EPT1 | -
r_2961: PC (1-16:1, 2-18:1) diacylglycerol (1-16:1, 2-16:1) acyltransferase, ER membrane | diglyceride (1-16:1, 2-16:1) [endoplasmic reticulum membrane] + phosphatidylcholine (1-16:1, 2-18:1) [endoplasmic reticulum membrane] + 6048.08 prot_P40345 [cytoplasm] => triglyceride (1-16:1, 2-16:1, 3-18:1) [endoplasmic reticulum membrane] + 1-acylglycerophosphocholine (16:1) [endoplasmic reticulum membrane] | several | 2.3.1.158 | LRO1 | -
r_2977_REV: PC (1-16:1, 2-18:1) diacylglycerol (1-18:1, 2-16:1) acyltransferase, ER membrane (reversible) | triglyceride (1-18:1, 2-16:1, 3-18:1) [endoplasmic reticulum membrane] + 1-acylglycerophosphocholine (16:1) [endoplasmic reticulum membrane] + 6048.08 prot_P40345 [cytoplasm] => diglyceride (1-18:1, 2-16:1) [endoplasmic reticulum membrane] + phosphatidylcholine (1-16:1, 2-18:1) [endoplasmic reticulum membrane] | several | 2.3.1.158 | LRO1 | -
r_2912: PE (1-16:0, 2-18:1) diacylglycerol (1-18:1, 2-16:1) acyltransferase, ER membrane | diglyceride (1-18:1, 2-16:1) [endoplasmic reticulum membrane] + phosphatidylethanolamine (1-16:0, 2-18:1) [endoplasmic reticulum membrane] + 6048.08 prot_P40345 [cytoplasm] => triglyceride (1-18:1, 2-16:1, 3-18:1) [endoplasmic reticulum membrane] + 1-acylglycerophosphoethanolamine (16:0) [endoplasmic reticulum membrane] | several | 2.3.1.158 | LRO1 | -
r_2976_REV: PC (1-16:0, 2-18:1) diacylglycerol (1-18:1, 2-16:1) acyltransferase, ER membrane (reversible) | triglyceride (1-18:1, 2-16:1, 3-18:1) [endoplasmic reticulum membrane] + 1-acylglycerophosphocholine (16:0) [endoplasmic reticulum membrane] + 6048.08 prot_P40345 [cytoplasm] => diglyceride (1-18:1, 2-16:1) [endoplasmic reticulum membrane] + phosphatidylcholine (1-16:0, 2-18:1) [endoplasmic reticulum membrane] | several | 2.3.1.158 | LRO1 | -
r_2913: PE (1-16:1, 2-18:1) diacylglycerol (1-18:1, 2-16:1) acyltransferase, ER membrane | diglyceride (1-18:1, 2-16:1) [endoplasmic reticulum membrane] + phosphatidylethanolamine (1-16:1, 2-18:1) [endoplasmic reticulum membrane] + 6048.08 prot_P40345 [cytoplasm] => triglyceride (1-18:1, 2-16:1, 3-18:1) [endoplasmic reticulum membrane] + 1-acylglycerophosphoethanolamine (16:1) [endoplasmic reticulum membrane] | several | 2.3.1.158 | LRO1 | -
r_2978_REV: PC (1-18:0, 2-18:1) diacylglycerol (1-18:1, 2-16:1) acyltransferase, ER membrane (reversible) | triglyceride (1-18:1, 2-16:1, 3-18:1) [endoplasmic reticulum membrane] + 1-acylglycerophosphocholine (18:0) [endoplasmic reticulum membrane] + 6048.08 prot_P40345 [cytoplasm] => diglyceride (1-18:1, 2-16:1) [endoplasmic reticulum membrane] + phosphatidylcholine (1-18:0, 2-18:1) [endoplasmic reticulum membrane] | several | 2.3.1.158 | LRO1 | -
r_2914: PE (1-18:0, 2-18:1) diacylglycerol (1-18:1, 2-16:1) acyltransferase, ER membrane | diglyceride (1-18:1, 2-16:1) [endoplasmic reticulum membrane] + phosphatidylethanolamine (1-18:0, 2-18:1) [endoplasmic reticulum membrane] + 6048.08 prot_P40345 [cytoplasm] => triglyceride (1-18:1, 2-16:1, 3-18:1) [endoplasmic reticulum membrane] + 1-acylglycerophosphoethanolamine (18:0) [endoplasmic reticulum membrane] | several | 2.3.1.158 | LRO1 | -
r_3700: TAG (1-18:1, 2-16:1, 3-18:1) transport, ER membrane-lipid particle | triglyceride (1-18:1, 2-16:1, 3-18:1) [endoplasmic reticulum membrane] => triglyceride (1-18:1, 2-16:1, 3-18:1) [lipid particle] | several | - | - | -
r_3279_EXP_2: TAG lipase (1-18:1, 2-16:1, 3-18:1), lipid particle | triglyceride (1-18:1, 2-16:1, 3-18:1) [lipid particle] + H2O [lipid particle] + 2.31972 prot_P36165 [cytoplasm] => H+ [lipid particle] + oleate [lipid particle] + diglyceride (1-18:1, 2-16:1) [lipid particle] | several | 3.1.1.-, 3.1.1.3 | TGL4 | -
r_3279_EXP_3: TAG lipase (1-18:1, 2-16:1, 3-18:1), lipid particle | triglyceride (1-18:1, 2-16:1, 3-18:1) [lipid particle] + H2O [lipid particle] + 1.66244 prot_P40308 [cytoplasm] => H+ [lipid particle] + oleate [lipid particle] + diglyceride (1-18:1, 2-16:1) [lipid particle] | several | 3.1.1.-, 3.1.1.3 | TGL3 | -
r_3279_EXP_4: TAG lipase (1-18:1, 2-16:1, 3-18:1), lipid particle | triglyceride (1-18:1, 2-16:1, 3-18:1) [lipid particle] + H2O [lipid particle] + 1.91319 prot_Q12043 [cytoplasm] => H+ [lipid particle] + oleate [lipid particle] + diglyceride (1-18:1, 2-16:1) [lipid particle] | several | 3.1.1.-, 3.1.1.3 | TGL5 | -
r_3700_REV: TAG (1-18:1, 2-16:1, 3-18:1) transport, ER membrane-lipid particle (reversible) | triglyceride (1-18:1, 2-16:1, 3-18:1) [lipid particle] => triglyceride (1-18:1, 2-16:1, 3-18:1) [endoplasmic reticulum membrane] | several | - | - | -
r_4036: triglyceride (1-18:1, 2-16:1, 3-18:1) [endoplasmic reticulum membrane] SLIME rxn | triglyceride (1-18:1, 2-16:1, 3-18:1) [endoplasmic reticulum membrane] => 0.857395 triglyceride backbone [endoplasmic reticulum membrane] + 0.254413 C16:1 chain [cytoplasm] + 0.564934 C18:1 chain [cytoplasm] | several | - | - | -
r_3753: 1-acylglycerophosphoethanolamine (18:0) transport, ER membrane-lipid particle | 1-acylglycerophosphoethanolamine (18:0) [endoplasmic reticulum membrane] => 1-acylglycerophosphoethanolamine (18:0) [lipid particle] | several | - | - | -
r_3314: lysoPE (1-18:0) oleoyl-CoA acyltransferase, lipid particle | oleoyl-CoA [lipid particle] + 1-acylglycerophosphoethanolamine (18:0) [lipid particle] + 1.66244 prot_P40308 [cytoplasm] => CoA [lipid particle] + phosphatidylethanolamine (1-18:0, 2-18:1) [lipid particle] | several | 3.1.1.3 | TGL3 | -
r_3330: PE phospholipase A2 (1-18:0, 2-18:1), lipid particle | H2O [lipid particle] + phosphatidylethanolamine (1-18:0, 2-18:1) [lipid particle] + 2.31972 prot_P36165 [cytoplasm] => H+ [lipid particle] + oleate [lipid particle] + 1-acylglycerophosphoethanolamine (18:0) [lipid particle] | several | 3.1.1.3 | TGL4 | -
r_3753_REV: 1-acylglycerophosphoethanolamine (18:0) transport, ER membrane-lipid particle (reversible) | 1-acylglycerophosphoethanolamine (18:0) [lipid particle] => 1-acylglycerophosphoethanolamine (18:0) [endoplasmic reticulum membrane] | several | - | - | -
r_3745_REV: phosphatidylethanolamine (1-18:0, 2-18:1) transport, ER membrane-lipid particle (reversible) | phosphatidylethanolamine (1-18:0, 2-18:1) [lipid particle] => phosphatidylethanolamine (1-18:0, 2-18:1) [endoplasmic reticulum membrane] | several | - | - | -
r_2922: PE (1-18:0, 2-18:1) diacylglycerol (1-16:0, 2-18:1) acyltransferase, ER membrane | diglyceride (1-16:0, 2-18:1) [endoplasmic reticulum membrane] + phosphatidylethanolamine (1-18:0, 2-18:1) [endoplasmic reticulum membrane] + 6048.08 prot_P40345 [cytoplasm] => triglyceride (1-16:0, 2-18:1, 3-18:1) [endoplasmic reticulum membrane] + 1-acylglycerophosphoethanolamine (18:0) [endoplasmic reticulum membrane] | several | 2.3.1.158 | LRO1 | -
r_2984_REV: PC (1-16:0, 2-18:1) diacylglycerol (1-16:0, 2-18:1) acyltransferase, ER membrane (reversible) | triglyceride (1-16:0, 2-18:1, 3-18:1) [endoplasmic reticulum membrane] + 1-acylglycerophosphocholine (16:0) [endoplasmic reticulum membrane] + 6048.08 prot_P40345 [cytoplasm] => diglyceride (1-16:0, 2-18:1) [endoplasmic reticulum membrane] + phosphatidylcholine (1-16:0, 2-18:1) [endoplasmic reticulum membrane] | several | 2.3.1.158 | LRO1 | -
r_2532_EXP_2: cholinephosphotransferase (1-16:0, 2-18:1), ER membrane | diglyceride (1-16:0, 2-18:1) [endoplasmic reticulum membrane] + CDP-choline [endoplasmic reticulum membrane] + 210.586 prot_P17898 [cytoplasm] => H+ [endoplasmic reticulum membrane] + CMP [endoplasmic reticulum membrane] + phosphatidylcholine (1-16:0, 2-18:1) [endoplasmic reticulum membrane] | several | 2.7.8.1, 2.7.8.2 | CPT1 | -
r_2968: PC (1-16:0, 2-18:1) diacylglycerol (1-18:0, 2-16:1) acyltransferase, ER membrane | diglyceride (1-18:0, 2-16:1) [endoplasmic reticulum membrane] + phosphatidylcholine (1-16:0, 2-18:1) [endoplasmic reticulum membrane] + 6048.08 prot_P40345 [cytoplasm] => triglyceride (1-18:0, 2-16:1, 3-18:1) [endoplasmic reticulum membrane] + 1-acylglycerophosphocholine (16:0) [endoplasmic reticulum membrane] | several | 2.3.1.158 | LRO1 | -
r_2980_REV: PC (1-16:0, 2-16:1) diacylglycerol (1-16:0, 2-18:1) acyltransferase, ER membrane (reversible) | triglyceride (1-16:0, 2-18:1, 3-16:1) [endoplasmic reticulum membrane] + 1-acylglycerophosphocholine (16:0) [endoplasmic reticulum membrane] + 6048.08 prot_P40345 [cytoplasm] => diglyceride (1-16:0, 2-18:1) [endoplasmic reticulum membrane] + phosphatidylcholine (1-16:0, 2-16:1) [endoplasmic reticulum membrane] | several | 2.3.1.158 | LRO1 | -
r_2916: PE (1-16:0, 2-16:1) diacylglycerol (1-16:0, 2-18:1) acyltransferase, ER membrane | diglyceride (1-16:0, 2-18:1) [endoplasmic reticulum membrane] + phosphatidylethanolamine (1-16:0, 2-16:1) [endoplasmic reticulum membrane] + 6048.08 prot_P40345 [cytoplasm] => triglyceride (1-16:0, 2-18:1, 3-16:1) [endoplasmic reticulum membrane] + 1-acylglycerophosphoethanolamine (16:0) [endoplasmic reticulum membrane] | several | 2.3.1.158 | LRO1 | -
r_2981_REV: PC (1-16:1, 2-16:1) diacylglycerol (1-16:0, 2-18:1) acyltransferase, ER membrane (reversible) | triglyceride (1-16:0, 2-18:1, 3-16:1) [endoplasmic reticulum membrane] + 1-acylglycerophosphocholine (16:1) [endoplasmic reticulum membrane] + 6048.08 prot_P40345 [cytoplasm] => diglyceride (1-16:0, 2-18:1) [endoplasmic reticulum membrane] + phosphatidylcholine (1-16:1, 2-16:1) [endoplasmic reticulum membrane] | several | 2.3.1.158 | LRO1 | -
r_2917: PE (1-16:1, 2-16:1) diacylglycerol (1-16:0, 2-18:1) acyltransferase, ER membrane | diglyceride (1-16:0, 2-18:1) [endoplasmic reticulum membrane] + phosphatidylethanolamine (1-16:1, 2-16:1) [endoplasmic reticulum membrane] + 6048.08 prot_P40345 [cytoplasm] => triglyceride (1-16:0, 2-18:1, 3-16:1) [endoplasmic reticulum membrane] + 1-acylglycerophosphoethanolamine (16:1) [endoplasmic reticulum membrane] | several | 2.3.1.158 | LRO1 | -
r_2982_REV: PC (1-18:0, 2-16:1) diacylglycerol (1-16:0, 2-18:1) acyltransferase, ER membrane (reversible) | triglyceride (1-16:0, 2-18:1, 3-16:1) [endoplasmic reticulum membrane] + 1-acylglycerophosphocholine (18:0) [endoplasmic reticulum membrane] + 6048.08 prot_P40345 [cytoplasm] => diglyceride (1-16:0, 2-18:1) [endoplasmic reticulum membrane] + phosphatidylcholine (1-18:0, 2-16:1) [endoplasmic reticulum membrane] | several | 2.3.1.158 | LRO1 | -
r_2918: PE (1-18:0, 2-16:1) diacylglycerol (1-16:0, 2-18:1) acyltransferase, ER membrane | diglyceride (1-16:0, 2-18:1) [endoplasmic reticulum membrane] + phosphatidylethanolamine (1-18:0, 2-16:1) [endoplasmic reticulum membrane] + 6048.08 prot_P40345 [cytoplasm] => triglyceride (1-16:0, 2-18:1, 3-16:1) [endoplasmic reticulum membrane] + 1-acylglycerophosphoethanolamine (18:0) [endoplasmic reticulum membrane] | several | 2.3.1.158 | LRO1 | -
r_2983_REV: PC (1-18:1, 2-16:1) diacylglycerol (1-16:0, 2-18:1) acyltransferase, ER membrane (reversible) | triglyceride (1-16:0, 2-18:1, 3-16:1) [endoplasmic reticulum membrane] + 1-acylglycerophosphocholine (18:1) [endoplasmic reticulum membrane] + 6048.08 prot_P40345 [cytoplasm] => diglyceride (1-16:0, 2-18:1) [endoplasmic reticulum membrane] + phosphatidylcholine (1-18:1, 2-16:1) [endoplasmic reticulum membrane] | several | 2.3.1.158 | LRO1 | -
r_2919: PE (1-18:1, 2-16:1) diacylglycerol (1-16:0, 2-18:1) acyltransferase, ER membrane | diglyceride (1-16:0, 2-18:1) [endoplasmic reticulum membrane] + phosphatidylethanolamine (1-18:1, 2-16:1) [endoplasmic reticulum membrane] + 6048.08 prot_P40345 [cytoplasm] => triglyceride (1-16:0, 2-18:1, 3-16:1) [endoplasmic reticulum membrane] + 1-acylglycerophosphoethanolamine (18:1) [endoplasmic reticulum membrane] | several | 2.3.1.158 | LRO1 | -
r_3702: TAG (1-16:0, 2-18:1, 3-16:1) transport, ER membrane-lipid particle | triglyceride (1-16:0, 2-18:1, 3-16:1) [endoplasmic reticulum membrane] => triglyceride (1-16:0, 2-18:1, 3-16:1) [lipid particle] | several | - | - | -
r_3281_EXP_2: TAG lipase (1-16:0, 2-18:1, 3-16:1), lipid particle | triglyceride (1-16:0, 2-18:1, 3-16:1) [lipid particle] + H2O [lipid particle] + 2.31972 prot_P36165 [cytoplasm] => H+ [lipid particle] + palmitoleate [lipid particle] + diglyceride (1-16:0, 2-18:1) [lipid particle] | several | 3.1.1.-, 3.1.1.3 | TGL4 | -
r_3281_EXP_3: TAG lipase (1-16:0, 2-18:1, 3-16:1), lipid particle | triglyceride (1-16:0, 2-18:1, 3-16:1) [lipid particle] + H2O [lipid particle] + 1.66244 prot_P40308 [cytoplasm] => H+ [lipid particle] + palmitoleate [lipid particle] + diglyceride (1-16:0, 2-18:1) [lipid particle] | several | 3.1.1.-, 3.1.1.3 | TGL3 | -
r_3281_EXP_4: TAG lipase (1-16:0, 2-18:1, 3-16:1), lipid particle | triglyceride (1-16:0, 2-18:1, 3-16:1) [lipid particle] + H2O [lipid particle] + 1.91319 prot_Q12043 [cytoplasm] => H+ [lipid particle] + palmitoleate [lipid particle] + diglyceride (1-16:0, 2-18:1) [lipid particle] | several | 3.1.1.-, 3.1.1.3 | TGL5 | -
r_3702_REV: TAG (1-16:0, 2-18:1, 3-16:1) transport, ER membrane-lipid particle (reversible) | triglyceride (1-16:0, 2-18:1, 3-16:1) [lipid particle] => triglyceride (1-16:0, 2-18:1, 3-16:1) [endoplasmic reticulum membrane] | several | - | - | -
r_4015: triglyceride (1-16:0, 2-18:1, 3-16:1) [endoplasmic reticulum membrane] SLIME rxn | triglyceride (1-16:0, 2-18:1, 3-16:1) [endoplasmic reticulum membrane] => 0.831358 triglyceride backbone [endoplasmic reticulum membrane] + 0.256429 C16:0 chain [cytoplasm] + 0.254413 C16:1 chain [cytoplasm] + 0.282467 C18:1 chain [cytoplasm] | several | - | - | -
r_2931_REV: PE (1-18:1, 2-18:1) diacylglycerol (1-16:1, 2-18:1) acyltransferase, ER membrane (reversible) | triglyceride (1-16:1, 2-18:1, 3-18:1) [endoplasmic reticulum membrane] + 1-acylglycerophosphoethanolamine (18:1) [endoplasmic reticulum membrane] + 6048.08 prot_P40345 [cytoplasm] => diglyceride (1-16:1, 2-18:1) [endoplasmic reticulum membrane] + phosphatidylethanolamine (1-18:1, 2-18:1) [endoplasmic reticulum membrane] | several | 2.3.1.158 | LRO1 | -
r_2533_EXP_2: cholinephosphotransferase (1-16:1, 2-18:1), ER membrane | diglyceride (1-16:1, 2-18:1) [endoplasmic reticulum membrane] + CDP-choline [endoplasmic reticulum membrane] + 210.586 prot_P17898 [cytoplasm] => H+ [endoplasmic reticulum membrane] + CMP [endoplasmic reticulum membrane] + phosphatidylcholine (1-16:1, 2-18:1) [endoplasmic reticulum membrane] | several | 2.7.8.1, 2.7.8.2 | CPT1 | -
r_2969: PC (1-16:1, 2-18:1) diacylglycerol (1-18:0, 2-16:1) acyltransferase, ER membrane | diglyceride (1-18:0, 2-16:1) [endoplasmic reticulum membrane] + phosphatidylcholine (1-16:1, 2-18:1) [endoplasmic reticulum membrane] + 6048.08 prot_P40345 [cytoplasm] => triglyceride (1-18:0, 2-16:1, 3-18:1) [endoplasmic reticulum membrane] + 1-acylglycerophosphocholine (16:1) [endoplasmic reticulum membrane] | several | 2.3.1.158 | LRO1 | -
r_2985_REV: PC (1-16:1, 2-18:1) diacylglycerol (1-16:0, 2-18:1) acyltransferase, ER membrane (reversible) | triglyceride (1-16:0, 2-18:1, 3-18:1) [endoplasmic reticulum membrane] + 1-acylglycerophosphocholine (16:1) [endoplasmic reticulum membrane] + 6048.08 prot_P40345 [cytoplasm] => diglyceride (1-16:0, 2-18:1) [endoplasmic reticulum membrane] + phosphatidylcholine (1-16:1, 2-18:1) [endoplasmic reticulum membrane] | several | 2.3.1.158 | LRO1 | -
r_2920: PE (1-16:0, 2-18:1) diacylglycerol (1-16:0, 2-18:1) acyltransferase, ER membrane | diglyceride (1-16:0, 2-18:1) [endoplasmic reticulum membrane] + phosphatidylethanolamine (1-16:0, 2-18:1) [endoplasmic reticulum membrane] + 6048.08 prot_P40345 [cytoplasm] => triglyceride (1-16:0, 2-18:1, 3-18:1) [endoplasmic reticulum membrane] + 1-acylglycerophosphoethanolamine (16:0) [endoplasmic reticulum membrane] | several | 2.3.1.158 | LRO1 | -
r_2986_REV: PC (1-18:0, 2-18:1) diacylglycerol (1-16:0, 2-18:1) acyltransferase, ER membrane (reversible) | triglyceride (1-16:0, 2-18:1, 3-18:1) [endoplasmic reticulum membrane] + 1-acylglycerophosphocholine (18:0) [endoplasmic reticulum membrane] + 6048.08 prot_P40345 [cytoplasm] => diglyceride (1-16:0, 2-18:1) [endoplasmic reticulum membrane] + phosphatidylcholine (1-18:0, 2-18:1) [endoplasmic reticulum membrane] | several | 2.3.1.158 | LRO1 | -
r_2921: PE (1-16:1, 2-18:1) diacylglycerol (1-16:0, 2-18:1) acyltransferase, ER membrane | diglyceride (1-16:0, 2-18:1) [endoplasmic reticulum membrane] + phosphatidylethanolamine (1-16:1, 2-18:1) [endoplasmic reticulum membrane] + 6048.08 prot_P40345 [cytoplasm] => triglyceride (1-16:0, 2-18:1, 3-18:1) [endoplasmic reticulum membrane] + 1-acylglycerophosphoethanolamine (16:1) [endoplasmic reticulum membrane] | several | 2.3.1.158 | LRO1 | -
r_2987_REV: PC (1-18:1, 2-18:1) diacylglycerol (1-16:0, 2-18:1) acyltransferase, ER membrane (reversible) | triglyceride (1-16:0, 2-18:1, 3-18:1) [endoplasmic reticulum membrane] + 1-acylglycerophosphocholine (18:1) [endoplasmic reticulum membrane] + 6048.08 prot_P40345 [cytoplasm] => diglyceride (1-16:0, 2-18:1) [endoplasmic reticulum membrane] + phosphatidylcholine (1-18:1, 2-18:1) [endoplasmic reticulum membrane] | several | 2.3.1.158 | LRO1 | -
r_2923: PE (1-18:1, 2-18:1) diacylglycerol (1-16:0, 2-18:1) acyltransferase, ER membrane | diglyceride (1-16:0, 2-18:1) [endoplasmic reticulum membrane] + phosphatidylethanolamine (1-18:1, 2-18:1) [endoplasmic reticulum membrane] + 6048.08 prot_P40345 [cytoplasm] => triglyceride (1-16:0, 2-18:1, 3-18:1) [endoplasmic reticulum membrane] + 1-acylglycerophosphoethanolamine (18:1) [endoplasmic reticulum membrane] | several | 2.3.1.158 | LRO1 | -
r_3704: TAG (1-16:0, 2-18:1, 3-18:1) transport, ER membrane-lipid particle | triglyceride (1-16:0, 2-18:1, 3-18:1) [endoplasmic reticulum membrane] => triglyceride (1-16:0, 2-18:1, 3-18:1) [lipid particle] | several | - | - | -
r_3283_EXP_2: TAG lipase (1-16:0, 2-18:1, 3-18:1), lipid particle | triglyceride (1-16:0, 2-18:1, 3-18:1) [lipid particle] + H2O [lipid particle] + 2.31972 prot_P36165 [cytoplasm] => H+ [lipid particle] + oleate [lipid particle] + diglyceride (1-16:0, 2-18:1) [lipid particle] | several | 3.1.1.-, 3.1.1.3 | TGL4 | -
r_3283_EXP_3: TAG lipase (1-16:0, 2-18:1, 3-18:1), lipid particle | triglyceride (1-16:0, 2-18:1, 3-18:1) [lipid particle] + H2O [lipid particle] + 1.66244 prot_P40308 [cytoplasm] => H+ [lipid particle] + oleate [lipid particle] + diglyceride (1-16:0, 2-18:1) [lipid particle] | several | 3.1.1.-, 3.1.1.3 | TGL3 | -
r_3283_EXP_4: TAG lipase (1-16:0, 2-18:1, 3-18:1), lipid particle | triglyceride (1-16:0, 2-18:1, 3-18:1) [lipid particle] + H2O [lipid particle] + 1.91319 prot_Q12043 [cytoplasm] => H+ [lipid particle] + oleate [lipid particle] + diglyceride (1-16:0, 2-18:1) [lipid particle] | several | 3.1.1.-, 3.1.1.3 | TGL5 | -
r_3704_REV: TAG (1-16:0, 2-18:1, 3-18:1) transport, ER membrane-lipid particle (reversible) | triglyceride (1-16:0, 2-18:1, 3-18:1) [lipid particle] => triglyceride (1-16:0, 2-18:1, 3-18:1) [endoplasmic reticulum membrane] | several | - | - | -
r_4031: triglyceride (1-16:0, 2-18:1, 3-18:1) [endoplasmic reticulum membrane] SLIME rxn | triglyceride (1-16:0, 2-18:1, 3-18:1) [endoplasmic reticulum membrane] => 0.859411 triglyceride backbone [endoplasmic reticulum membrane] + 0.256429 C16:0 chain [cytoplasm] + 0.564934 C18:1 chain [cytoplasm] | several | - | - | -
r_2939_REV: PE (1-18:1, 2-18:1) diacylglycerol (1-18:0, 2-18:1) acyltransferase, ER membrane (reversible) | triglyceride (1-18:0, 2-18:1, 3-18:1) [endoplasmic reticulum membrane] + 1-acylglycerophosphoethanolamine (18:1) [endoplasmic reticulum membrane] + 6048.08 prot_P40345 [cytoplasm] => diglyceride (1-18:0, 2-18:1) [endoplasmic reticulum membrane] + phosphatidylethanolamine (1-18:1, 2-18:1) [endoplasmic reticulum membrane] | several | 2.3.1.158 | LRO1 | -
r_2534_EXP_1: cholinephosphotransferase (1-18:0, 2-18:1), ER membrane | diglyceride (1-18:0, 2-18:1) [endoplasmic reticulum membrane] + CDP-choline [endoplasmic reticulum membrane] + 209.323 prot_P22140 [cytoplasm] => H+ [endoplasmic reticulum membrane] + CMP [endoplasmic reticulum membrane] + phosphatidylcholine (1-18:0, 2-18:1) [endoplasmic reticulum membrane] | several | 2.7.8.1, 2.7.8.2 | EPT1 | -
r_2962: PC (1-18:0, 2-18:1) diacylglycerol (1-16:1, 2-16:1) acyltransferase, ER membrane | diglyceride (1-16:1, 2-16:1) [endoplasmic reticulum membrane] + phosphatidylcholine (1-18:0, 2-18:1) [endoplasmic reticulum membrane] + 6048.08 prot_P40345 [cytoplasm] => triglyceride (1-16:1, 2-16:1, 3-18:1) [endoplasmic reticulum membrane] + 1-acylglycerophosphocholine (18:0) [endoplasmic reticulum membrane] | several | 2.3.1.158 | LRO1 | -
r_2990_REV: PC (1-18:0, 2-16:1) diacylglycerol (1-16:1, 2-18:1) acyltransferase, ER membrane (reversible) | triglyceride (1-16:1, 2-18:1, 3-16:1) [endoplasmic reticulum membrane] + 1-acylglycerophosphocholine (18:0) [endoplasmic reticulum membrane] + 6048.08 prot_P40345 [cytoplasm] => diglyceride (1-16:1, 2-18:1) [endoplasmic reticulum membrane] + phosphatidylcholine (1-18:0, 2-16:1) [endoplasmic reticulum membrane] | several | 2.3.1.158 | LRO1 | -
r_2924: PE (1-16:0, 2-16:1) diacylglycerol (1-16:1, 2-18:1) acyltransferase, ER membrane | diglyceride (1-16:1, 2-18:1) [endoplasmic reticulum membrane] + phosphatidylethanolamine (1-16:0, 2-16:1) [endoplasmic reticulum membrane] + 6048.08 prot_P40345 [cytoplasm] => triglyceride (1-16:1, 2-18:1, 3-16:1) [endoplasmic reticulum membrane] + 1-acylglycerophosphoethanolamine (16:0) [endoplasmic reticulum membrane] | several | 2.3.1.158 | LRO1 | -
r_2988_REV: PC (1-16:0, 2-16:1) diacylglycerol (1-16:1, 2-18:1) acyltransferase, ER membrane (reversible) | triglyceride (1-16:1, 2-18:1, 3-16:1) [endoplasmic reticulum membrane] + 1-acylglycerophosphocholine (16:0) [endoplasmic reticulum membrane] + 6048.08 prot_P40345 [cytoplasm] => diglyceride (1-16:1, 2-18:1) [endoplasmic reticulum membrane] + phosphatidylcholine (1-16:0, 2-16:1) [endoplasmic reticulum membrane] | several | 2.3.1.158 | LRO1 | -
r_2925: PE (1-16:1, 2-16:1) diacylglycerol (1-16:1, 2-18:1) acyltransferase, ER membrane | diglyceride (1-16:1, 2-18:1) [endoplasmic reticulum membrane] + phosphatidylethanolamine (1-16:1, 2-16:1) [endoplasmic reticulum membrane] + 6048.08 prot_P40345 [cytoplasm] => triglyceride (1-16:1, 2-18:1, 3-16:1) [endoplasmic reticulum membrane] + 1-acylglycerophosphoethanolamine (16:1) [endoplasmic reticulum membrane] | several | 2.3.1.158 | LRO1 | -
r_2989_REV: PC (1-16:1, 2-16:1) diacylglycerol (1-16:1, 2-18:1) acyltransferase, ER membrane (reversible) | triglyceride (1-16:1, 2-18:1, 3-16:1) [endoplasmic reticulum membrane] + 1-acylglycerophosphocholine (16:1) [endoplasmic reticulum membrane] + 6048.08 prot_P40345 [cytoplasm] => diglyceride (1-16:1, 2-18:1) [endoplasmic reticulum membrane] + phosphatidylcholine (1-16:1, 2-16:1) [endoplasmic reticulum membrane] | several | 2.3.1.158 | LRO1 | -
r_2926: PE (1-18:0, 2-16:1) diacylglycerol (1-16:1, 2-18:1) acyltransferase, ER membrane | diglyceride (1-16:1, 2-18:1) [endoplasmic reticulum membrane] + phosphatidylethanolamine (1-18:0, 2-16:1) [endoplasmic reticulum membrane] + 6048.08 prot_P40345 [cytoplasm] => triglyceride (1-16:1, 2-18:1, 3-16:1) [endoplasmic reticulum membrane] + 1-acylglycerophosphoethanolamine (18:0) [endoplasmic reticulum membrane] | several | 2.3.1.158 | LRO1 | -
r_2991_REV: PC (1-18:1, 2-16:1) diacylglycerol (1-16:1, 2-18:1) acyltransferase, ER membrane (reversible) | triglyceride (1-16:1, 2-18:1, 3-16:1) [endoplasmic reticulum membrane] + 1-acylglycerophosphocholine (18:1) [endoplasmic reticulum membrane] + 6048.08 prot_P40345 [cytoplasm] => diglyceride (1-16:1, 2-18:1) [endoplasmic reticulum membrane] + phosphatidylcholine (1-18:1, 2-16:1) [endoplasmic reticulum membrane] | several | 2.3.1.158 | LRO1 | -
r_2927: PE (1-18:1, 2-16:1) diacylglycerol (1-16:1, 2-18:1) acyltransferase, ER membrane | diglyceride (1-16:1, 2-18:1) [endoplasmic reticulum membrane] + phosphatidylethanolamine (1-18:1, 2-16:1) [endoplasmic reticulum membrane] + 6048.08 prot_P40345 [cytoplasm] => triglyceride (1-16:1, 2-18:1, 3-16:1) [endoplasmic reticulum membrane] + 1-acylglycerophosphoethanolamine (18:1) [endoplasmic reticulum membrane] | several | 2.3.1.158 | LRO1 | -
r_3706: TAG (1-16:1, 2-18:1, 3-16:1) transport, ER membrane-lipid particle | triglyceride (1-16:1, 2-18:1, 3-16:1) [endoplasmic reticulum membrane] => triglyceride (1-16:1, 2-18:1, 3-16:1) [lipid particle] | several | - | - | -
r_3285_EXP_2: TAG lipase (1-16:1, 2-18:1, 3-16:1), lipid particle | triglyceride (1-16:1, 2-18:1, 3-16:1) [lipid particle] + H2O [lipid particle] + 2.31972 prot_P36165 [cytoplasm] => H+ [lipid particle] + palmitoleate [lipid particle] + diglyceride (1-16:1, 2-18:1) [lipid particle] | several | 3.1.1.-, 3.1.1.3 | TGL4 | -
r_3285_EXP_3: TAG lipase (1-16:1, 2-18:1, 3-16:1), lipid particle | triglyceride (1-16:1, 2-18:1, 3-16:1) [lipid particle] + H2O [lipid particle] + 1.66244 prot_P40308 [cytoplasm] => H+ [lipid particle] + palmitoleate [lipid particle] + diglyceride (1-16:1, 2-18:1) [lipid particle] | several | 3.1.1.-, 3.1.1.3 | TGL3 | -
r_3285_EXP_4: TAG lipase (1-16:1, 2-18:1, 3-16:1), lipid particle | triglyceride (1-16:1, 2-18:1, 3-16:1) [lipid particle] + H2O [lipid particle] + 1.91319 prot_Q12043 [cytoplasm] => H+ [lipid particle] + palmitoleate [lipid particle] + diglyceride (1-16:1, 2-18:1) [lipid particle] | several | 3.1.1.-, 3.1.1.3 | TGL5 | -
r_3706_REV: TAG (1-16:1, 2-18:1, 3-16:1) transport, ER membrane-lipid particle (reversible) | triglyceride (1-16:1, 2-18:1, 3-16:1) [lipid particle] => triglyceride (1-16:1, 2-18:1, 3-16:1) [endoplasmic reticulum membrane] | several | - | - | -
r_4017: triglyceride (1-16:1, 2-18:1, 3-16:1) [endoplasmic reticulum membrane] SLIME rxn | triglyceride (1-16:1, 2-18:1, 3-16:1) [endoplasmic reticulum membrane] => 0.829342 triglyceride backbone [endoplasmic reticulum membrane] + 0.508826 C16:1 chain [cytoplasm] + 0.282467 C18:1 chain [cytoplasm] | several | - | - | -
r_2947_REV: PE (1-18:1, 2-18:1) diacylglycerol (1-18:1, 2-18:1) acyltransferase, ER membrane (reversible) | triglyceride (1-18:1, 2-18:1, 3-18:1) [endoplasmic reticulum membrane] + 1-acylglycerophosphoethanolamine (18:1) [endoplasmic reticulum membrane] + 6048.08 prot_P40345 [cytoplasm] => diglyceride (1-18:1, 2-18:1) [endoplasmic reticulum membrane] + phosphatidylethanolamine (1-18:1, 2-18:1) [endoplasmic reticulum membrane] | several | 2.3.1.158 | LRO1 | -
r_2535_EXP_1: cholinephosphotransferase (1-18:1, 2-18:1), ER membrane | diglyceride (1-18:1, 2-18:1) [endoplasmic reticulum membrane] + CDP-choline [endoplasmic reticulum membrane] + 209.323 prot_P22140 [cytoplasm] => H+ [endoplasmic reticulum membrane] + CMP [endoplasmic reticulum membrane] + phosphatidylcholine (1-18:1, 2-18:1) [endoplasmic reticulum membrane] | several | 2.7.8.1, 2.7.8.2 | EPT1 | -
r_2963: PC (1-18:1, 2-18:1) diacylglycerol (1-16:1, 2-16:1) acyltransferase, ER membrane | diglyceride (1-16:1, 2-16:1) [endoplasmic reticulum membrane] + phosphatidylcholine (1-18:1, 2-18:1) [endoplasmic reticulum membrane] + 6048.08 prot_P40345 [cytoplasm] => triglyceride (1-16:1, 2-16:1, 3-18:1) [endoplasmic reticulum membrane] + 1-acylglycerophosphocholine (18:1) [endoplasmic reticulum membrane] | several | 2.3.1.158 | LRO1 | -
r_2995_REV: PC (1-18:1, 2-18:1) diacylglycerol (1-16:1, 2-18:1) acyltransferase, ER membrane (reversible) | triglyceride (1-16:1, 2-18:1, 3-18:1) [endoplasmic reticulum membrane] + 1-acylglycerophosphocholine (18:1) [endoplasmic reticulum membrane] + 6048.08 prot_P40345 [cytoplasm] => diglyceride (1-16:1, 2-18:1) [endoplasmic reticulum membrane] + phosphatidylcholine (1-18:1, 2-18:1) [endoplasmic reticulum membrane] | several | 2.3.1.158 | LRO1 | -
r_2928: PE (1-16:0, 2-18:1) diacylglycerol (1-16:1, 2-18:1) acyltransferase, ER membrane | diglyceride (1-16:1, 2-18:1) [endoplasmic reticulum membrane] + phosphatidylethanolamine (1-16:0, 2-18:1) [endoplasmic reticulum membrane] + 6048.08 prot_P40345 [cytoplasm] => triglyceride (1-16:1, 2-18:1, 3-18:1) [endoplasmic reticulum membrane] + 1-acylglycerophosphoethanolamine (16:0) [endoplasmic reticulum membrane] | several | 2.3.1.158 | LRO1 | -
r_2992_REV: PC (1-16:0, 2-18:1) diacylglycerol (1-16:1, 2-18:1) acyltransferase, ER membrane (reversible) | triglyceride (1-16:1, 2-18:1, 3-18:1) [endoplasmic reticulum membrane] + 1-acylglycerophosphocholine (16:0) [endoplasmic reticulum membrane] + 6048.08 prot_P40345 [cytoplasm] => diglyceride (1-16:1, 2-18:1) [endoplasmic reticulum membrane] + phosphatidylcholine (1-16:0, 2-18:1) [endoplasmic reticulum membrane] | several | 2.3.1.158 | LRO1 | -
r_2929: PE (1-16:1, 2-18:1) diacylglycerol (1-16:1, 2-18:1) acyltransferase, ER membrane | diglyceride (1-16:1, 2-18:1) [endoplasmic reticulum membrane] + phosphatidylethanolamine (1-16:1, 2-18:1) [endoplasmic reticulum membrane] + 6048.08 prot_P40345 [cytoplasm] => triglyceride (1-16:1, 2-18:1, 3-18:1) [endoplasmic reticulum membrane] + 1-acylglycerophosphoethanolamine (16:1) [endoplasmic reticulum membrane] | several | 2.3.1.158 | LRO1 | -